Path2Models BMID000000140602: Aflatoxin biosynthesis
Organism: Burkholderia gladioli (strain BSR3)
1 reaction and 5 genes.
The model assigns no subsystems; reactions are grouped by the KEGG pathway of their KEGG reaction, so a group may be only a fragment of its pathway. Arrows are two-way because the pipeline did not curate directions.

1. Acetyl-CoA:carbon-dioxide ligase (ADP-forming) (MNXR358_i), EC 6.4.1.2
   H(+) + malonyl-CoA(5-) + ADP + phosphate <-> acetyl-CoA(4-) + ATP + bicarbonate  (intracellular)
   Genes: bgla_1g05420 or bgla_1g05430 or bgla_1g26500 or bgla_1g26950 or bgla_2g18100